Nitrogen metabolism in Acidobacterium capsulatum (strain ATCC 51196 / DSM 11244 / JCM 7670)
Subsystem of Path2Models BMID000000141393, a genome-scale metabolic model of Acidobacterium capsulatum (strain ATCC 51196 / DSM 11244 / JCM 7670). It holds 11 reactions and 19 genes.
The model assigns no subsystems; reactions are grouped by the KEGG pathway of their KEGG reaction, so a group may be only a fragment of its pathway. Arrows are two-way because the pipeline did not curate directions.

- H(+) + L-glutamine zwitterion + ADP + phosphate ⇌ NH4(+) + ATP + L-glutamate in the intracellular. L-Glutamate:ammonia ligase (ADP-forming) (EC 6.3.1.2), encoded by ACP_0595 or ACP_1250 or MetaCyc_GKF4_585_MONOMER or MetaCyc_GKF4_1224_MONOMER.
- H(+) + 2-oxoglutarate + L-glutamine zwitterion + NADPH ⇌ NADP(+) + 2 L-glutamate in the intracellular. L-Glutamate:NADP+ oxidoreductase (transaminating) (EC 1.4.1.13), encoded by ACP_2997 or ACP_2334 or ACP_2883 or ACP_3309 or ACP_1045 or ACP_1820 or ACP_3222 or MetaCyc_GKF4_2942_MONOMER.
- H(+) + NADH(2-) + 2-oxoglutarate + L-glutamine zwitterion ⇌ NAD(+) + 2 L-glutamate in the intracellular. L-glutamate:NAD+ oxidoreductase (transaminating) (EC 1.4.1.14), encoded by ACP_2997 or ACP_2334 or ACP_2883 or ACP_3309 or ACP_1045 or ACP_1820 or ACP_3222.
- H2O + NAD(+) + L-glutamate ⇌ H(+) + NADH(2-) + NH4(+) + 2-oxoglutarate in the intracellular. L-glutamate:NAD+ oxidoreductase (deaminating) (EC 1.4.1.2, 1.4.1.3, 1.4.1.4), encoded by ACP_2883 or ACP_2334 or ACP_2997 or ACP_3309.
- H2O + NADP(+) + L-glutamate ⇌ H(+) + NH4(+) + 2-oxoglutarate + NADPH in the intracellular. L-Glutamate:NADP+ oxidoreductase (deaminating) (EC 1.4.1.13, 1.4.1.2, 1.4.1.3, 1.4.1.4), encoded by ACP_2883 or ACP_2334 or ACP_2997 or ACP_3309 or MetaCyc_GKF4_2942_MONOMER or MetaCyc_GKF4_2829_MONOMER.
- 5 H(+) + 3 NADH(2-) + nitrite ⇌ NH4(+) + 2 H2O + 3 NAD(+) in the intracellular. NIRBD-RXN.c (EC 1.6.6.-, 1.7.1.4), encoded by ACP_0722 or ACP_3020.
- 5 H(+) + nitrite + 3 NADPH ⇌ NH4(+) + 2 H2O + 3 NADP(+) in the intracellular. Nitrite reductase (NAD(P)H) (EC 1.7.1.4), encoded by ACP_0722 or ACP_3020 or MetaCyc_GKF4_2965_MONOMER.
- 7 H(+) + nitrite + 6 reduced ferredoxin ⇌ NH4(+) + 6 oxidized ferredoxin + 2 H2O in the intracellular. Ammonia:ferredoxin oxidoreductase (EC 1.7.7.1), encoded by ACP_3020 or ACP_0722.
- 6 H(+) + nitrite + 6 ferrocytochrome c ⇌ NH4(+) + 2 H2O + 6 ferricytochrome c in the intracellular. ammonia:ferricytochrome-c oxidoreductase (EC 1.7.2.2), encoded by ACP_0722 or ACP_3020.
- H(+) + nitrite + H2O + flavin mononucleotide + acetaldehyde ⇌ FMNH2 + nitroethane + dioxygen in the intracellular. ethylnitronate:oxygen 2-oxidoreductase (nitrite-forming) (EC 1.13.12.16), encoded by ACP_0446.
- H(+) + bicarbonate ⇌ CO(2) + H2O in the intracellular. carbonate hydro-lyase (carbon-dioxide-forming) (EC 1.6.5.4, 4.2.1.1), encoded by ACP_3438 or MetaCyc_GKF4_3385_MONOMER.